One subsystem of AGORA2 Escherichia coli KTE42, a genome-scale metabolic model of Escherichia coli KTE42, version 2.01: 204 reactions and 72 genes (part 2 of 2).

- H+ + Phosphatidylserine (14-methyl-hexadecanoyl, anteiso-C17) → CO2 + Phosphatidylethanolamine (14-methyl-hexadecanoyl, anteiso-C17) in the cytosol. anteisoheptadecanoyl-phosphatidylserine decarboxylase (EC 4.1.1.65), encoded by WGE_RS20000. MetaNetX MNXR28690.
- Glycerol 3-phosphate + H+ + fa1coa,Iso-C14:0 CoA Isotetradecanoyl-CoA → 1-isotetradecanoyl-sn-glycerol 3-phosphate (12-methyl-tridecanoyl, iso-C14) + CoA in the cytosol. isotetradecanoyl-glycerol-3-phosphate O-acyltransferase (EC 2.3.1.15), encoded by (WP_001272796.1 or WGE_RS20620) or (WGE_RS03895 and WGE_RS13360). MetaNetX MNXR28664.
- 1-isotetradecanoyl-sn-glycerol 3-phosphate (12-methyl-tridecanoyl, iso-C14) + fa1coa,Iso-C14:0 CoA Isotetradecanoyl-CoA → CoA + H+ + 1,2-diisotetradecanoyl-sn-glycerol 3-phosphate (12-methyl-tridecanoyl, iso-C14) in the cytosol. isotetradecanoyl-1-acylglycerol-3-phosphate O-acyltransferase (EC 2.3.1.51), encoded by WP_000965722.1 or WGE_RS04085. MetaNetX MNXR28673.
- CTP + H+ + 1,2-diisotetradecanoyl-sn-glycerol 3-phosphate (12-methyl-tridecanoyl, iso-C14) → CDP-1,2-diisotetradecanoylglycerol (12-methyl-tridecanoyl, iso-C14) + Diphosphate in the cytosol. isotetradecanoyl-phosphatidate cytidylyltransferase (EC 2.7.7.41), encoded by WGE_RS17975 or WP_000922446.1 or WGE_RS12035. MetaNetX MNXR80503.
- CDP-1,2-diisotetradecanoylglycerol (12-methyl-tridecanoyl, iso-C14) + Glycerol 3-phosphate → CMP + H+ + Phosphatidylglycerophosphate (12-methyltridecanoyl, iso-C14) in the cytosol. isotetradecanoyl-CDPdiacylglycerolsn-glycerol-3-phosphate 3-phosphatidyltransferase (EC 2.7.8.5), encoded by WGE_RS09350 or WGE_RS12040 or WP_001160187.1. MetaNetX MNXR28718.
- H2O + Phosphatidylglycerophosphate (12-methyltridecanoyl, iso-C14) → Phosphatidylglycerol (12-methyltridecanoyl, iso-C14) + phosphate in the cytosol. isotetradecanoyl-Phosphatidylglycerophosphate phosphohydrolase (EC 3.1.3.27), encoded by (WGE_RS16545 or WP_000154044.1) or (WGE_RS12540 or WP_001256538.1). MetaNetX MNXR28724.
- CDP-1,2-diisotetradecanoylglycerol (12-methyl-tridecanoyl, iso-C14) + L-serine → CMP + H+ + Phosphatidylserine (12-methyl-tridecanoyl, iso-C14) in the cytosol. isotetradecanoyl-CDPdiacylglycerol-serine O-phosphatidyltransferase (EC 2.7.8.8), encoded by WGE_RS06195. MetaNetX MNXR28685.
- H+ + Phosphatidylserine (12-methyl-tridecanoyl, iso-C14) → CO2 + Phosphatidylethanolamine (12-methyl-tridecanoyl, iso-C14) in the cytosol. isotetradecanoyl-phosphatidylserine decarboxylase (EC 4.1.1.65), encoded by WGE_RS20000. MetaNetX MNXR28691.
- Glycerol 3-phosphate + H+ + fa3coa,Iso-C15:0 CoA Isopentadecanoyl-CoA → 1-isopentadecanoyl-sn-glycerol 3-phosphate (13-methyl-tetradecanoyl, iso-C15) + CoA in the cytosol. isopentadecanoyl-glycerol-3-phosphate O-acyltransferase (EC 2.3.1.15), encoded by (WGE_RS20620 or WP_001272796.1) or (WGE_RS13360 and WGE_RS03895). MetaNetX MNXR28665.
- 1-isopentadecanoyl-sn-glycerol 3-phosphate (13-methyl-tetradecanoyl, iso-C15) + fa3coa,Iso-C15:0 CoA Isopentadecanoyl-CoA → CoA + H+ + 1,2-diisopentadecanoyl-sn-glycerol 3-phosphate (13-methyl-tetradecanoyl, iso-C15) in the cytosol. isopentadecanoyl-1-acylglycerol-3-phosphate O-acyltransferase (EC 2.3.1.51), encoded by WGE_RS04085 or WP_000965722.1. MetaNetX MNXR28674.
- CTP + H+ + 1,2-diisopentadecanoyl-sn-glycerol 3-phosphate (13-methyl-tetradecanoyl, iso-C15) → CDP-1,2-diisopentadecanoylglycerol (13-methyl-tetradecanoyl, iso-C15) + Diphosphate in the cytosol. isopentadecanoyl-phosphatidate cytidylyltransferase (EC 2.7.7.41), encoded by WGE_RS17975 or WP_000922446.1 or WGE_RS12035. MetaNetX MNXR80504.
- CDP-1,2-diisopentadecanoylglycerol (13-methyl-tetradecanoyl, iso-C15) + Glycerol 3-phosphate → CMP + H+ + Phosphatidylglycerophosphate (13-methyltetradecanoyl, iso-C15) in the cytosol. isopentadecanoyl-CDPdiacylglycerolsn-glycerol-3-phosphate 3-phosphatidyltransferase (EC 2.7.8.5), encoded by WP_001160187.1 or WGE_RS09350 or WGE_RS12040. MetaNetX MNXR28719.
- H2O + Phosphatidylglycerophosphate (13-methyltetradecanoyl, iso-C15) → Phosphatidylglycerol (13-methyltetradecanoyl, iso-C15) + phosphate in the cytosol. isopentadecanoyl-Phosphatidylglycerophosphate phosphohydrolase (EC 3.1.3.27), encoded by (WGE_RS16545 or WP_000154044.1) or (WP_001256538.1 or WGE_RS12540). MetaNetX MNXR28725.
- CDP-1,2-diisopentadecanoylglycerol (13-methyl-tetradecanoyl, iso-C15) + L-serine → CMP + H+ + Phosphatidylserine (13-methyl-tetradecanoyl, iso-C15) in the cytosol. isopentadecanoyl-CDPdiacylglycerol-serine O-phosphatidyltransferase (EC 2.7.8.8), encoded by WGE_RS06195. MetaNetX MNXR28686.
- H+ + Phosphatidylserine (13-methyl-tetradecanoyl, iso-C15) → CO2 + Phosphatidylethanolamine (13-methyl-tetradecanoyl, iso-C15) in the cytosol. isopentadecanoyl-phosphatidylserine decarboxylase (EC 4.1.1.65), encoded by WGE_RS20000. MetaNetX MNXR28692.
- Glycerol 3-phosphate + H+ + fa6coa,Iso-C16:0 CoA Isohexadecanoyl-CoA → 1-isohexadecanoyl-sn-glycerol 3-phosphate (14-methyl-pentadecanoyl, iso-C16) + CoA in the cytosol. isohexadecanoyl-glycerol-3-phosphate O-acyltransferase (EC 2.3.1.15), encoded by (WGE_RS20620 or WP_001272796.1) or (WGE_RS03895 and WGE_RS13360). MetaNetX MNXR28667.
- 1-isohexadecanoyl-sn-glycerol 3-phosphate (14-methyl-pentadecanoyl, iso-C16) + fa6coa,Iso-C16:0 CoA Isohexadecanoyl-CoA → CoA + H+ + 1,2-diisohexadecanoyl-sn-glycerol 3-phosphate (14-methyl-pentadecanoyl, iso-C16) in the cytosol. isohexadecanoyl-1-acylglycerol-3-phosphate O-acyltransferase (EC 2.3.1.51), encoded by WP_000965722.1 or WGE_RS04085. MetaNetX MNXR28676.
- CTP + H+ + 1,2-diisohexadecanoyl-sn-glycerol 3-phosphate (14-methyl-pentadecanoyl, iso-C16) → CDP-1,2-diisohexadecanoylglycerol (14-methyl-pentadecanoyl, iso-C16) + Diphosphate in the cytosol. isohexadecanoyl-phosphatidate cytidylyltransferase (EC 2.7.7.41), encoded by WGE_RS12035 or WP_000922446.1 or WGE_RS17975. MetaNetX MNXR80506.
- CDP-1,2-diisohexadecanoylglycerol (14-methyl-pentadecanoyl, iso-C16) + Glycerol 3-phosphate → CMP + H+ + Phosphatidylglycerophosphate (14-methylpentadecanoyl, iso-C16) in the cytosol. isohexadecanoyl-CDPdiacylglycerolsn-glycerol-3-phosphate 3-phosphatidyltransferase (EC 2.7.8.5), encoded by WP_001160187.1 or WGE_RS09350 or WGE_RS12040. MetaNetX MNXR28721.
- H2O + Phosphatidylglycerophosphate (14-methylpentadecanoyl, iso-C16) → Phosphatidylglycerol (14-methylpentadecanoyl, iso-C16) + phosphate in the cytosol. isohexadecanoyl-Phosphatidylglycerophosphate phosphohydrolase (EC 3.1.3.27), encoded by (WGE_RS16545 or WP_000154044.1) or (WP_001256538.1 or WGE_RS12540). MetaNetX MNXR28727.
- CDP-1,2-diisohexadecanoylglycerol (14-methyl-pentadecanoyl, iso-C16) + L-serine → CMP + H+ + Phosphatidylserine (14-methyl-pentadecanoyl, iso-C16) in the cytosol. isohexadecanoyl-CDPdiacylglycerol-serine O-phosphatidyltransferase (EC 2.7.8.8), encoded by WGE_RS06195. MetaNetX MNXR28688.
- H+ + Phosphatidylserine (14-methyl-pentadecanoyl, iso-C16) → CO2 + Phosphatidylethanolamine (14-methyl-pentadecanoyl, iso-C16) in the cytosol. isohexadecanoyl-phosphatidylserine decarboxylase (EC 4.1.1.65), encoded by WGE_RS20000. MetaNetX MNXR28694.
- Glycerol 3-phosphate + fa11coa, Iso-C17:0 CoA Isoheptadecanoyl-CoA → 1-isoheptadecanoyl-sn-glycerol 3-phosphate (15-methyl-hexadecanoyl, iso-C17) + CoA in the cytosol. isoheptadecanoyl-glycerol-3-phosphate O-acyltransferase (EC 2.3.1.15), encoded by (WGE_RS20620 or WP_001272796.1) or (WGE_RS03895 and WGE_RS13360). MetaNetX MNXR28662.
- 1-isoheptadecanoyl-sn-glycerol 3-phosphate (15-methyl-hexadecanoyl, iso-C17) + fa11coa, Iso-C17:0 CoA Isoheptadecanoyl-CoA → CoA + 1,2-diisoheptadecanoyl-sn-glycerol 3-phosphate (15-methyl-hexadecanoyl, iso-C17) in the cytosol. isoheptadecanoyl-1-acylglycerol-3-phosphate O-acyltransferase (EC 2.3.1.51), encoded by WGE_RS04085 or WP_000965722.1. MetaNetX MNXR28672.
- CTP + H+ + 1,2-diisoheptadecanoyl-sn-glycerol 3-phosphate (15-methyl-hexadecanoyl, iso-C17) → CDP-1,2-diisoheptadecanoylglycerol (15-methyl-hexadecanoyl, iso-C17) + Diphosphate in the cytosol. isoheptadecanoyl-phosphatidate cytidylyltransferase (EC 2.7.7.41), encoded by WGE_RS12035 or WP_000922446.1 or WGE_RS17975. MetaNetX MNXR80501.
- CDP-1,2-diisoheptadecanoylglycerol (15-methyl-hexadecanoyl, iso-C17) + Glycerol 3-phosphate → CMP + H+ + Phosphatidylglycerophosphate (15-methyl-hexadecanoyl, iso-C17) in the cytosol. isoheptadecanoyl-CDPdiacylglycerolsn-glycerol-3-phosphate 3-phosphatidyltransferase (EC 2.7.8.5), encoded by WGE_RS12040 or WGE_RS09350 or WP_001160187.1. MetaNetX MNXR28716.
- H2O + Phosphatidylglycerophosphate (15-methyl-hexadecanoyl, iso-C17) → Phosphatidylglycerol (15-methyl-hexadecanoyl, iso-C17) + phosphate in the cytosol. isoheptadecanoyl-Phosphatidylglycerophosphate phosphohydrolase (EC 3.1.3.27), encoded by (WP_000154044.1 or WGE_RS16545) or (WP_001256538.1 or WGE_RS12540). MetaNetX MNXR28722.
- CDP-1,2-diisoheptadecanoylglycerol (15-methyl-hexadecanoyl, iso-C17) + L-serine → CMP + H+ + Phosphatidylserine (15-methyl-hexadecanoyl, iso-C17) in the cytosol. isoheptadecanoyl-CDPdiacylglycerol-serine O-phosphatidyltransferase (EC 2.7.8.8), encoded by WGE_RS06195. MetaNetX MNXR28683.
- H+ + Phosphatidylserine (15-methyl-hexadecanoyl, iso-C17) → CO2 + Phosphatidylethanolamine (15-methyl-hexadecanoyl, iso-C17) in the cytosol. isoheptadecanoyl-phosphatidylserine decarboxylase (EC 4.1.1.65), encoded by WGE_RS20000. MetaNetX MNXR28689.
- Glycerol 3-phosphate + NAD+ ⇌ Dihydroxyacetone phosphate + H+ + NADH in the cytosol. Glycerol-3-Phosphate Dehydrogenase (NAD) (EC 1.1.1.94), encoded by WGE_RS01200 or WGE_RS01200. MetaNetX MNXR2438.
- Dihydroxyacetone phosphate + H2O → glycerone + phosphate in the cytosol. Alkaline Phosphatase (EC 3.1.3.1), encoded by WP_000814403.1 or WGE_RS16710. MetaNetX MNXR662.
- Acyl coenzyme A + Dihydroxyacetone phosphate ⇌ 1-acylglycerone 3-phosphate(2-) + CoA + H+ in the cytosol. Acyl-CoA:glycerone-phosphate O-acyltransferase, encoded by WP_001122777.1 or WGE_RS20770.
- Glycerol 3-phosphate + NADP+ → Dihydroxyacetone phosphate + H+ + NADPH in the cytosol. glycerol-3-phosphate dehydrogenase (NADP) (EC 1.1.1.94), encoded by WGE_RS01200 or WGE_RS01200. Rhea 11099; KEGG R00844; MetaNetX MNXR99877.
- Glycerol 3-phosphate + Ubiquinone-8 → Dihydroxyacetone phosphate + Ubiquinol-8 in the cytosol. glycerol-3-phosphate dehydrogenase (ubiquinone-8) (EC 1.1.99.5), encoded by (WGE_RS02130 or WP_000448136.1) or ((WGE_RS07790 or WP_000857257.1) and (WP_001209927.1 or WGE_RS07785)). MetaNetX MNXR69074.
- Glycerol 3-phosphate + Menaquinone 8 → Dihydroxyacetone phosphate + Menaquinol 8 in the cytosol. glycerol-3-phosphate dehydrogenase (menaquinone-8) (EC 1.1.99.5), encoded by (WGE_RS02130 or WP_000448136.1) or ((WGE_RS07785 or WP_001209927.1) and (WP_000857257.1 or WGE_RS07790)). MetaNetX MNXR26706.
- 2-Demethylmenaquinone 8 + Glycerol 3-phosphate → 2-Demethylmenaquinol 8 + Dihydroxyacetone phosphate in the cytosol. glycerol-3-phosphate dehydrogenase (demethylmenaquinone-8) (EC 1.1.99.5), encoded by (WP_000448136.1 or WGE_RS02130) or ((WGE_RS07790 or WP_000857257.1) and (WP_001209927.1 or WGE_RS07785)). MetaNetX MNXR69075.
- FAD + Glycerol 3-phosphate → Dihydroxyacetone phosphate + FADH2 in the cytosol. glycerol 3 phosphate dehydrogenase FAD irreversible, encoded by (WGE_RS07785 or WP_001209927.1) or (WP_000448136.1 or WGE_RS02130) or (WGE_RS07790 or WP_000857257.1).
- CDP-1,2-ditetradecanoylglycerol + L-serine → CMP + H+ + phosphatidylserine (ditetradecanoyl, n-C14:0) in the cytosol. Phosphatidylserine syntase (n-C14:0) (EC 2.7.8.8), encoded by WGE_RS06195. MetaNetX MNXR69813.
- H+ + phosphatidylserine (ditetradecanoyl, n-C14:0) → CO2 + phosphatidylethanolamine (ditetradecanoyl, n-C14:0) in the cytosol. Phosphatidylserine decarboxylase (n-C14:0) (EC 4.1.1.65), encoded by WGE_RS20000. MetaNetX MNXR69802.
- N-Acyl-L-amino acid + H2O ⇌ R total + H+ + L-2-Amino acid in the cytosol. N-Acyl-L-amino-acid amidohydrolase, encoded by WP_001277801.1.
- ATP + CoA + Pimelate → AMP + Pimeloyl-CoA + Diphosphate in the cytosol. 6-carboxyhexanoate-CoA ligase (EC 6.2.1.14), no gene assigned. MetaNetX MNXR1141.
- 1,2-Diacyl-sn-glycerol (didodecanoyl, n-C12:0) + ATP → ADP + H+ + 1,2-didodecanoyl-sn-glycerol 3-phosphate in the cytosol. diacylglycerol kinase (n-C12:0) (EC 2.7.1.107), encoded by WGE_RS20615 or WP_000002907.1. MetaNetX MNXR94179.
- 1,2-Diacyl-sn-glycerol (ditetradecanoyl, n-C14:0) + ATP → ADP + H+ + 1,2-ditetradecanoyl-sn-glycerol 3-phosphate in the cytosol. diacylglycerol kinase (n-C14:0) (EC 2.7.1.107), encoded by WGE_RS20615 or WP_000002907.1. MetaNetX MNXR94180.
- 1,2-Diacyl-sn-glycerol (ditetradec-7-enoyl, n-C14:1) + ATP → ADP + H+ + 1,2-ditetradec-7-enoyl-sn-glycerol 3-phosphate in the cytosol. diacylglycerol kinase (n-C14:1) (EC 2.7.1.107), encoded by WGE_RS20615 or WP_000002907.1. MetaNetX MNXR94181.
- 1,2-Diacyl-sn-glycerol (dihexadecanoyl, n-C16:0) + ATP → ADP + H+ + 1,2-dihexadecanoyl-sn-glycerol 3-phosphate in the cytosol. diacylglycerol kinase (n-C16:0) (EC 2.7.1.107), encoded by WP_000002907.1 or WGE_RS20615. MetaNetX MNXR82117.
- 1,2-Diacyl-sn-glycerol (dihexadec-9-enoyl, n-C16:1) + ATP → ADP + H+ + 1,2-dihexadec-9-enoyl-sn-glycerol 3-phosphate in the cytosol. diacylglycerol kinase (n-C16:1) (EC 2.7.1.107), encoded by WP_000002907.1 or WGE_RS20615. MetaNetX MNXR94182.
- 1,2-Diacyl-sn-glycerol (dioctadecanoyl, n-C18:0) + ATP → ADP + H+ + 1,2-dioctadecanoyl-sn-glycerol 3-phosphate in the cytosol. diacylglycerol kinase (n-C18:0) (EC 2.7.1.107), encoded by WP_000002907.1 or WGE_RS20615. MetaNetX MNXR94183.
- 1,2-Diacyl-sn-glycerol (dioctadec-11-enoyl, n-C18:1) + ATP → ADP + H+ + 1,2-dioctadec-11-enoyl-sn-glycerol 3-phosphate in the cytosol. diacylglycerol kinase (n-C18:1) (EC 2.7.1.107), encoded by WP_000002907.1 or WGE_RS20615. MetaNetX MNXR94184.
- (2-Aminoethyl)phosphonate + CTP + H+ → CMP-2-aminoethylphosphonate + Diphosphate in the cytosol. Ethanolamine-Phosphate Cytidylyltransferase (EC 2.7.7.14), encoded by WGE_RS15535.
- sn-Glycero-3-phosphocholine + H2O → Choline + Glycerol 3-phosphate + H+ in the cytosol. Glycerophosphodiester Phosphodiesterase (Glycerophosphocholine) (EC 3.1.4.2, 3.1.4.46), encoded by (WGE_RS02035 or WP_000073613.1 or WP_000779105.1) or WGE_RS07800. Rhea 16064; KEGG R01030; MetaNetX MNXR100410.
- Choline + NADP+ ⇌ betaine aldehyde + H+ + NADPH in the cytosol. Choline dehydrogenase (NADP), encoded by WGE_RS01305 or WGE_RS19485 or WP_001058802.1 or WGE_RS16950 or WGE_RS24550 or WGE_RS11700 or WGE_RS12735 or WP_000741518.1.
- cholesterol + Phosphatidylcholine → lysophosphatidylcholine + cholesterol ester in the cytosol. Phosphatidylcholine:Sterol O-Acyltransferase (EC 2.3.1.43), encoded by WP_000524970.1 or WP_000118826.1 or WGE_RS14895. Rhea 21207; KEGG R02114.
- 2-Acyl-Sn-Glycero-3-Phosphocholine ⇌ lysophosphatidylcholine in the cytosol. Lysolecithin 2,3-acylmutase, encoded by WGE_RS03325 or WP_000071134.1.
- 1,2-Dianteisoheptadecanoyl-sn-glycerol + ATP → ADP + H+ + 1,2-dianteisoheptadecanoyl-sn-glycerol 3-phosphate (14-methyl-hexadecanoyl, anteiso-C17) in the cytosol. anteisoheptadecanoyl-Diacylglycerol kinase (EC 2.7.1.107), encoded by WP_000002907.1 or WGE_RS20615. MetaNetX MNXR28711.
- 1,2-Dianteisopentadecanoyl-sn-glycerol + ATP → ADP + H+ + 1,2-dianteisopentadecanoyl-sn-glycerol 3-phosphate (12-methyl-tetradecanoyl, anteiso-C15) in the cytosol. anteisopentadecanoyl-Diacylglycerol kinase (EC 2.7.1.107), encoded by WGE_RS20615 or WP_000002907.1. MetaNetX MNXR28714.
- 1,2-Diisoheptadecanoyl-sn-glycerol + ATP → ADP + H+ + 1,2-diisoheptadecanoyl-sn-glycerol 3-phosphate (15-methyl-hexadecanoyl, iso-C17) in the cytosol. isoheptadecanoyl-Diacylglycerol kinase (EC 2.7.1.107), encoded by WGE_RS20615 or WP_000002907.1. MetaNetX MNXR28710.
- 1,2-Diisohexadecanoyl-sn-glycerol + ATP → ADP + H+ + 1,2-diisohexadecanoyl-sn-glycerol 3-phosphate (14-methyl-pentadecanoyl, iso-C16) in the cytosol. isohexadecanoyl-Diacylglycerol kinase (EC 2.7.1.107), encoded by WGE_RS20615 or WP_000002907.1. MetaNetX MNXR28715.
- 1,2-Diisopentadecanoyl-sn-glycerol + ATP → ADP + H+ + 1,2-diisopentadecanoyl-sn-glycerol 3-phosphate (13-methyl-tetradecanoyl, iso-C15) in the cytosol. isopentadecanoyl-Diacylglycerol kinase (EC 2.7.1.107), encoded by WP_000002907.1 or WGE_RS20615. MetaNetX MNXR28713.
- 1,2-Diisotetradecanoyl-sn-glycerol + ATP → ADP + H+ + 1,2-diisotetradecanoyl-sn-glycerol 3-phosphate (12-methyl-tridecanoyl, iso-C14) in the cytosol. isotetradecanoyl-Diacylglycerol kinase (EC 2.7.1.107), encoded by WGE_RS20615 or WP_000002907.1. MetaNetX MNXR28712.
- 1-Acyl-sn-glycero-3-phosphoethanolamine (n-C12:0) + H2O → laurate + sn-Glycero-3-phosphoethanolamine + H+ in the cytosol. Lysophospholipase L1 (2-acylglycerophosphoethanolamine, n-C12:0) (EC 3.1.1.5), encoded by WP_000487654.1 or WGE_RS00145. MetaNetX MNXR94194.
- sn-Glycero-3-phosphoethanolamine + H2O → Ethanolamine + Glycerol 3-phosphate + H+ in the cytosol. Glycerophosphodiester phosphodiesterase (Glycerophosphoethanolamine) (EC 3.1.4.46), encoded by (WP_000779105.1 or WP_000073613.1 or WGE_RS02035) or WGE_RS07800. MetaNetX MNXR2803.
- 1-Acyl-sn-glycero-3-phosphoethanolamine (n-C14:0) + H2O → sn-Glycero-3-phosphoethanolamine + H+ + tetradecanoate (n-C14:0) in the cytosol. Lysophospholipase L1 (2-acylglycerophosphoethanolamine, n-C14:0) (EC 3.1.1.5), encoded by WP_000487654.1 or WGE_RS00145. MetaNetX MNXR3277.
- 1-Acyl-sn-glycero-3-phosphoethanolamine (n-C14:1) + H2O → sn-Glycero-3-phosphoethanolamine + H+ + tetradecenoate (n-C14:1) in the cytosol. Lysophospholipase L1 (2-acylglycerophosphoethanolamine, n-C14:1) (EC 3.1.1.5), encoded by WGE_RS00145 or WP_000487654.1. MetaNetX MNXR94195.
- 1-Acyl-sn-glycero-3-phosphoethanolamine (n-C16:0) + H2O → sn-Glycero-3-phosphoethanolamine + H+ + Hexadecanoate (n-C16:0) in the cytosol. Lysophospholipase L1 (2-acylglycerophosphoethanolamine, n-C16:0) (EC 3.1.1.5), encoded by WGE_RS00145 or WP_000487654.1. MetaNetX MNXR3279.
- 1-Acyl-sn-glycero-3-phosphoethanolamine (n-C16:1) + H2O → sn-Glycero-3-phosphoethanolamine + H+ + Hexadecenoate (n-C16:1) in the cytosol. Lysophospholipase L1 (2-acylglycerophosphoethanolamine, n-C16:1) (EC 3.1.1.5), encoded by WGE_RS00145 or WP_000487654.1. MetaNetX MNXR94196.
- 1-Acyl-sn-glycero-3-phosphoethanolamine (n-C18:0) + H2O → sn-Glycero-3-phosphoethanolamine + H+ + octadecanoate (n-C18:0) in the cytosol. Lysophospholipase L1 (2-acylglycerophosphoethanolamine, n-C18:0) (EC 3.1.1.5), encoded by WGE_RS00145 or WP_000487654.1. MetaNetX MNXR80382.
- 1-Acyl-sn-glycero-3-phosphoethanolamine (n-C18:1) + H2O → sn-Glycero-3-phosphoethanolamine + H+ + octadecenoate (n-C18:1) in the cytosol. Lysophospholipase L1 (2-acylglycerophosphoethanolamine, n-C18:1) (EC 3.1.1.5), encoded by WGE_RS00145 or WP_000487654.1. MetaNetX MNXR80383.
- 1-Acyl-sn-glycero-3-phosphoglycerol (n-C12:0) + H2O → laurate + Glycerophosphoglycerol + H+ in the cytosol. Lysophospholipase L1 (2-acylglycerophosphoglycerol, n-C12:0) (EC 3.1.1.5), encoded by WP_000487654.1 or WGE_RS00145. MetaNetX MNXR94197.
- Glycerophosphoglycerol + H2O → Glycerol 3-phosphate + Glycerol + H+ in the cytosol. Glycerophosphodiester phosphodiesterase (Glycerophosphoglycerol) (EC 3.1.4.46), encoded by (WP_000779105.1 or WP_000073613.1 or WGE_RS02035) or WGE_RS07800. MetaNetX MNXR69183.
- 1-Acyl-sn-glycero-3-phosphoglycerol (n-C14:0) + H2O → Glycerophosphoglycerol + H+ + tetradecanoate (n-C14:0) in the cytosol. Lysophospholipase L1 (2-acylglycerophosphoglycerol, n-C14:0) (EC 3.1.1.5), encoded by WP_000487654.1 or WGE_RS00145. MetaNetX MNXR94198.
- 1-Acyl-sn-glycero-3-phosphoglycerol (n-C14:1) + H2O → Glycerophosphoglycerol + H+ + tetradecenoate (n-C14:1) in the cytosol. Lysophospholipase L1 (2-acylglycerophosphoglycerol, n-C14:1) (EC 3.1.1.5), encoded by WP_000487654.1 or WGE_RS00145. MetaNetX MNXR94199.
- 1-Acyl-sn-glycero-3-phosphoglycerol (n-C16:0) + H2O → Glycerophosphoglycerol + H+ + Hexadecanoate (n-C16:0) in the cytosol. Lysophospholipase L1 (2-acylglycerophosphoglycerol, n-C16:0) (EC 3.1.1.5), encoded by WP_000487654.1 or WGE_RS00145. MetaNetX MNXR94200.
- 1-Acyl-sn-glycero-3-phosphoglycerol (n-C16:1) + H2O → Glycerophosphoglycerol + H+ + Hexadecenoate (n-C16:1) in the cytosol. Lysophospholipase L1 (2-acylglycerophosphoglycerol, n-C16:1) (EC 3.1.1.5), encoded by WP_000487654.1 or WGE_RS00145. MetaNetX MNXR94201.
- 1-Acyl-sn-glycero-3-phosphoglycerol (n-C18:0) + H2O → Glycerophosphoglycerol + H+ + octadecanoate (n-C18:0) in the cytosol. Lysophospholipase L1 (2-acylglycerophosphoglycerol, n-C18:0) (EC 3.1.1.5), encoded by WGE_RS00145 or WP_000487654.1. MetaNetX MNXR94202.
- 1-Acyl-sn-glycero-3-phosphoglycerol (n-C18:1) + H2O → Glycerophosphoglycerol + H+ + octadecenoate (n-C18:1) in the cytosol. Lysophospholipase L1 (2-acylglycerophosphoglycerol, n-C18:1) (EC 3.1.1.5), encoded by WGE_RS00145 or WP_000487654.1. MetaNetX MNXR69346.
- 2-dodecanoyl-sn-glycerol 3-phosphate + H2O → laurate + Glycerol 3-phosphate + 2 H+ in the cytosol. Lysophospholipase L2 (2-acylglycerophosphotidate, n-C12:0) (EC 3.1.1.5), encoded by WGE_RS00145 or WP_000487654.1. MetaNetX MNXR69347.
- 2-tetradecanoyl-sn-glycerol 3-phosphate + H2O → Glycerol 3-phosphate + 2 H+ + tetradecanoate (n-C14:0) in the cytosol. Lysophospholipase L2 (2-acylglycerophosphotidate, n-C14:0) (EC 3.1.1.5), encoded by WGE_RS00145 or WP_000487654.1. MetaNetX MNXR69348.
- 2-tetradec-7-enoyl-sn-glycerol 3-phosphate + H2O → Glycerol 3-phosphate + 2 H+ + tetradecenoate (n-C14:1) in the cytosol. Lysophospholipase L2 (2-acylglycerophosphotidate, n-C14:1) (EC 3.1.1.5), encoded by WGE_RS00145 or WP_000487654.1. MetaNetX MNXR69349.
- 2-hexadecanoyl-sn-glycerol 3-phosphate + H2O → Glycerol 3-phosphate + 2 H+ + Hexadecanoate (n-C16:0) in the cytosol. Lysophospholipase L2 (2-acylglycerophosphotidate, n-C16:0) (EC 3.1.1.5), encoded by WGE_RS00145 or WP_000487654.1. MetaNetX MNXR83224.
- 2-hexadec-9-enoyl-sn-glycerol 3-phosphate + H2O → Glycerol 3-phosphate + 2 H+ + Hexadecenoate (n-C16:1) in the cytosol. Lysophospholipase L2 (2-acylglycerophosphotidate, n-C16:1) (EC 3.1.1.5), encoded by WP_000487654.1 or WGE_RS00145. MetaNetX MNXR80385.
- 2-octadecanoyl-sn-glycerol 3-phosphate + H2O → Glycerol 3-phosphate + 2 H+ + octadecanoate (n-C18:0) in the cytosol. Lysophospholipase L2 (2-acylglycerophosphotidate, n-C18:0) (EC 3.1.1.5), encoded by WGE_RS00145 or WP_000487654.1. MetaNetX MNXR83225.
- 2-octadec-11-enoyl-sn-glycerol 3-phosphate + H2O → Glycerol 3-phosphate + 2 H+ + octadecenoate (n-C18:1) in the cytosol. Lysophospholipase L2 (2-acylglycerophosphotidate, n-C18:1) (EC 3.1.1.5), encoded by WP_000487654.1 or WGE_RS00145. MetaNetX MNXR69352.
- 2-Acyl-sn-glycero-3-phosphoethanolamine (n-C12:0) + H2O → laurate + sn-Glycero-3-phosphoethanolamine + H+ in the cytosol. Lysophospholipase L2 (2-acylglycerophosphoethanolamine, n-C12:0) (EC 3.1.1.5), encoded by WP_000487654.1 or WGE_RS00145. MetaNetX MNXR94217.
- 2-Acyl-sn-glycero-3-phosphoethanolamine (n-C14:0) + H2O → sn-Glycero-3-phosphoethanolamine + H+ + tetradecanoate (n-C14:0) in the cytosol. Lysophospholipase L2 (2-acylglycerophosphoethanolamine, n-C14:0) (EC 3.1.1.5), encoded by WP_000487654.1 or WGE_RS00145. MetaNetX MNXR3312.
- 2-Acyl-sn-glycero-3-phosphoethanolamine (n-C14:1) + H2O → sn-Glycero-3-phosphoethanolamine + H+ + tetradecenoate (n-C14:1) in the cytosol. Lysophospholipase L2 (2-acylglycerophosphoethanolamine, n-C14:1) (EC 3.1.1.5), encoded by WP_000487654.1 or WGE_RS00145. MetaNetX MNXR94218.
- 2-Acyl-sn-glycero-3-phosphoethanolamine (n-C16:0) + H2O → sn-Glycero-3-phosphoethanolamine + H+ + Hexadecanoate (n-C16:0) in the cytosol. Lysophospholipase L2 (2-acylglycerophosphoethanolamine, n-C16:0) (EC 3.1.1.5), encoded by WP_000487654.1 or WGE_RS00145. MetaNetX MNXR69370.
- 2-Acyl-sn-glycero-3-phosphoethanolamine (n-C16:1) + H2O → sn-Glycero-3-phosphoethanolamine + H+ + Hexadecenoate (n-C16:1) in the cytosol. Lysophospholipase L2 (2-acylglycerophosphoethanolamine, n-C16:1) (EC 3.1.1.5), encoded by WP_000487654.1 or WGE_RS00145. MetaNetX MNXR94219.
- 2-Acyl-sn-glycero-3-phosphoethanolamine (n-C18:0) + H2O → sn-Glycero-3-phosphoethanolamine + H+ + octadecanoate (n-C18:0) in the cytosol. Lysophospholipase L2 (2-acylglycerophosphoethanolamine, n-C18:0) (EC 3.1.1.5), encoded by WP_000487654.1 or WGE_RS00145. MetaNetX MNXR69371.
- 2-Acyl-sn-glycero-3-phosphoethanolamine (n-C18:1) + H2O → sn-Glycero-3-phosphoethanolamine + H+ + octadecenoate (n-C18:1) in the cytosol. Lysophospholipase L2 (2-acylglycerophosphoethanolamine, n-C18:1) (EC 3.1.1.5), encoded by WP_000487654.1 or WGE_RS00145. MetaNetX MNXR94220.
- 2-Acyl-sn-glycero-3-phosphoglycerol (n-C12:0) + H2O → laurate + Glycerophosphoglycerol + H+ in the cytosol. Lysophospholipase L2 (2-acylglycerophosphoglycerol, n-C12:0) (EC 3.1.1.5), encoded by WP_000487654.1 or WGE_RS00145. MetaNetX MNXR94221.
- 2-Acyl-sn-glycero-3-phosphoglycerol (n-C14:0) + H2O → Glycerophosphoglycerol + H+ + tetradecanoate (n-C14:0) in the cytosol. Lysophospholipase L2 (2-acylglycerophosphoglycerol, n-C14:0) (EC 3.1.1.5), encoded by WGE_RS00145 or WP_000487654.1. MetaNetX MNXR94222.
- 2-Acyl-sn-glycero-3-phosphoglycerol (n-C14:1) + H2O → Glycerophosphoglycerol + H+ + tetradecenoate (n-C14:1) in the cytosol. Lysophospholipase L2 (2-acylglycerophosphoglycerol, n-C14:1) (EC 3.1.1.5), encoded by WP_000487654.1 or WGE_RS00145. MetaNetX MNXR94223.
- 2-Acyl-sn-glycero-3-phosphoglycerol (n-C16:0) + H2O → Glycerophosphoglycerol + H+ + Hexadecanoate (n-C16:0) in the cytosol. Lysophospholipase L2 (2-acylglycerophosphoglycerol, n-C16:0) (EC 3.1.1.5), encoded by WGE_RS00145 or WP_000487654.1. MetaNetX MNXR94224.
- 2-Acyl-sn-glycero-3-phosphoglycerol (n-C16:1) + H2O → Glycerophosphoglycerol + H+ + Hexadecenoate (n-C16:1) in the cytosol. Lysophospholipase L2 (2-acylglycerophosphoglycerol, n-C16:1) (EC 3.1.1.5), encoded by WGE_RS00145 or WP_000487654.1. MetaNetX MNXR94225.
- 2-Acyl-sn-glycero-3-phosphoglycerol (n-C18:0) + H2O → Glycerophosphoglycerol + H+ + octadecanoate (n-C18:0) in the cytosol. Lysophospholipase L2 (2-acylglycerophosphoglycerol, n-C18:0) (EC 3.1.1.5), encoded by WP_000487654.1 or WGE_RS00145. MetaNetX MNXR94226.
- 2-Acyl-sn-glycero-3-phosphoglycerol (n-C18:1) + H2O → Glycerophosphoglycerol + H+ + octadecenoate (n-C18:1) in the cytosol. Lysophospholipase L2 (2-acylglycerophosphoglycerol, n-C18:1) (EC 3.1.1.5), encoded by WGE_RS00145 or WP_000487654.1. MetaNetX MNXR94227.
- H2O + Serine phosphoethanolamine ⇌ O-phosphonatoethanaminium(1-) + H+ + L-serine in the cytosol. Serine-phosphoethanolamine ethanolaminephosphohydrolase, encoded by WGE_RS04020.
- CTP + O-phosphonatoethanaminium(1-) + H+ → CDP-ethanolamine(1-) + Diphosphate in the cytosol. Phosphoethanolamine Cytidyltransferase (EC 2.7.7.14), encoded by WGE_RS15535. Rhea 24595; KEGG R02038; MetaNetX MNXR102498.
- 1-alkyl 2-acylglycerol + CDP-ethanolamine(1-) + H+ → 1-alkyl 2-acylglycerol 3-phosphoethanolamine + CMP + H2O in the cytosol. Alkyl Acylglycerol Phosphoethanolamine Transferase, encoded by WP_000964131.1 or WGE_RS18400.
- S-Adenosyl-L-methionine + O-phosphonatoethanaminium(1-) ⇌ N-methylethanolaminium phosphate(1-) + S-Adenosyl-L-homocysteine + H+ in the cytosol. S-Adenosyl-L-Methionine:Ethanolamine-Phosphate N-Methyltransferase (EC 2.1.1.103), encoded by WP_000138997.1. KEGG R02037; MetaNetX MNXR105345.
- N-methylethanolaminium phosphate(1-) + CTP + H+ ⇌ CDP-N-methylethanolamine + Diphosphate in the cytosol. CTP:N-methylethanolamine-phosphate cytidylyltransferase, encoded by WGE_RS05575 or WP_001581969.1.

Subsystem: Glycerophospholipid metabolism